A KEGG organism pathway
Organism: Benincasa hispida (wax gourd) (Eukaryotes > Plants > Eudicots > Cucumber family) (part 4 of 5)
Derived from the reference map by orthology, which does not show that the pathway is active here.

## Further reactions
- all-trans-Neurosporene <=> beta-Zeacarotene (R04801, EC 5.5.1.19). Catalysed by lycopene beta-cyclase: LYC.
- Dimethylallyl diphosphate <=> tRNA containing 6-isopentenyladenosine. Dimethylallyl diphosphate + tRNA adenine <=> Diphosphate + tRNA containing 6-isopentenyladenosine (R01122, EC 2.5.1.75). Catalysed by tRNA dimethylallyltransferase: 120073802, IPT2 (120083441), IPT9 (120085453).
- cis-Zeatin <=> O-beta-D-Glucopyranosyl-cis-zeatin. UDP-glucose + cis-Zeatin <=> UDP + O-beta-D-Glucopyranosyl-cis-zeatin (R07260, EC 2.4.1.215). Catalysed by cis-zeatin O-glucosyltransferase: 120069456, 120072861, 120073623.
- Dimethylallyl diphosphate <=> N6-(delta2-Isopentenyl)-adenosine 5'-monophosphate. Dimethylallyl diphosphate + AMP <=> Diphosphate + N6-(delta2-Isopentenyl)-adenosine 5'-monophosphate (R04038, EC 2.5.1.27). Catalysed by adenylate dimethylallyltransferase (cytokinin synthase): 120068268, 120076582, 120077564, 120078569, 120082126, IPT5 (120086389), IPT3 (120086859).
- N6-(delta2-Isopentenyl)-adenosine 5'-monophosphate <=> trans-Zeatin riboside monophosphate. N6-(delta2-Isopentenyl)-adenosine 5'-monophosphate + [Reduced NADPH---hemoprotein reductase] + Oxygen <=> trans-Zeatin riboside monophosphate + [Oxidized NADPH---hemoprotein reductase] + H2O (R08055). Catalysed by cytokinin trans-hydroxylase: 120080333, 120091656.
- Dihydrozeatin <=> Dihydrozeatin-O-glucoside. Dihydrozeatin + UDP-glucose <=> Dihydrozeatin-O-glucoside + UDP (R08076, EC 2.4.1.-). Catalysed by UDP-glucosyltransferase 73C: 120089855, 120090043, 120090320.
- N6-(Delta2-Isopentenyl)-adenine <=> Adenine. N6-(Delta2-Isopentenyl)-adenine + H2O + Acceptor <=> Adenine + 3-Methyl-2-butenal + Reduced acceptor (R05708, EC 1.5.99.12). Catalysed by cytokinin dehydrogenase: 120071295, 120071717, 120074573, CKX5 (120076437), 120080114, 120081608, CKX7 (120086338), 120091742.
- Dimethylallyl diphosphate <=> Isopentenyladenosine-5'-triphosphate. Dimethylallyl diphosphate + ATP <=> Isopentenyladenosine-5'-triphosphate + Diphosphate (R08051, EC 2.5.1.112). Catalysed by adenylate dimethylallyltransferase (cytokinin synthase): 120068268, 120076582, 120077564, 120078569, 120082126, IPT5, IPT3.
- Isopentenyladenosine-5'-triphosphate <=> trans-Zeatin riboside triphosphate. Isopentenyladenosine-5'-triphosphate + [Reduced NADPH---hemoprotein reductase] + Oxygen <=> trans-Zeatin riboside triphosphate + [Oxidized NADPH---hemoprotein reductase] + H2O (R08053). Catalysed by cytokinin trans-hydroxylase: 120080333, 120091656.
- Dimethylallyl diphosphate <=> 1-Hydroxy-2-methyl-2-butenyl 4-diphosphate. Dimethylallyl diphosphate + 2 Oxidized ferredoxin + H2O <=> 1-Hydroxy-2-methyl-2-butenyl 4-diphosphate + 2 Reduced ferredoxin + 2 H+ (R08210, EC 1.17.7.4). Catalysed by 4-hydroxy-3-methylbut-2-en-1-yl diphosphate reductase: HDR, 120088709.
- Menaquinone <=> Menaquinol. Menaquinone + H+ + NADH <=> Menaquinol + NAD+ (R02964, EC 1.6.5.2). Catalysed by NAD(P)H dehydrogenase (quinone): 120072688, 120073991, 120087786, 120088155, FQR1 (120089722).
- Phylloquinol <=> Phylloquinone. Phylloquinone + NADH + H+ <=> Phylloquinol + NAD+ (R03816, EC 1.6.5.2). Catalysed by NAD(P)H dehydrogenase (quinone): 120072688, 120073991, 120087786, 120088155, FQR1.
- L-Glutamate <=> 2-Oxoglutarate. 2 L-Glutamate + NAD+ <=> L-Glutamine + 2-Oxoglutarate + NADH + H+ (R00093, EC 1.4.1.14). Catalysed by glutamate synthase (NADH): GLT1 (120081937).
- 2-Oxoglutarate <=> Succinyl-CoA. 2-Oxoglutarate + CoA + NAD+ <=> Succinyl-CoA + CO2 + NADH + H+ (R08549, EC 1.2.1.105). Catalysed by 2-oxoglutarate dehydrogenase E1 component: 120079669, 120081299; dihydrolipoyl dehydrogenase: 120068211, 120068470, 120082158; 2-oxoglutarate dehydrogenase E2 component (dihydrolipoamide succinyltransferase): 120085665.
- L-Glutamate <=> L-Glutamyl 5-phosphate. ATP + L-Glutamate <=> ADP + L-Glutamyl 5-phosphate (R00239, EC 2.7.2.11). Catalysed by delta-1-pyrroline-5-carboxylate synthetase: P5CS1 (120076770), 120091604.
- L-Glutamate <=> N-Acetyl-L-glutamate. Acetyl-CoA + L-Glutamate <=> CoA + N-Acetyl-L-glutamate (R00259, EC 2.3.1.1). Catalysed by glutamate N-acetyltransferase / amino-acid N-acetyltransferase: 120090338; amino-acid N-acetyltransferase: 120072981.
- N-Acetyl-L-glutamate <=> N-Acetyl-L-glutamate 5-phosphate. ATP + N-Acetyl-L-glutamate <=> ADP + N-Acetyl-L-glutamate 5-phosphate (R02649, EC 2.7.2.8). Catalysed by acetylglutamate kinase: NAGK (120076703).
- Uroporphyrinogen I <=> Coproporphyrinogen I. Uroporphyrinogen I <=> Coproporphyrinogen I + 4 CO2 (R04972, EC 4.1.1.37). Catalysed by uroporphyrinogen decarboxylase: HEME1, HEME2.
- Coproporphyrinogen III <=> Coproporphyrin III. Coproporphyrinogen III + 3 Oxygen <=> Coproporphyrin III + 3 Hydrogen peroxide (R04178, EC 1.3.3.15). Catalysed by protoporphyrinogen/coproporphyrinogen III oxidase: 120067889, HEMG2.
- Protoporphyrin <=> Magnesium protoporphyrin. ATP + Protoporphyrin + Magnesium cation + H2O <=> ADP + Orthophosphate + Magnesium protoporphyrin + 2 H+ (R03877, EC 6.6.1.1). Catalysed by magnesium chelatase subunit H: GUN5 (120069752); magnesium chelatase subunit D: ALB1 (120089506); magnesium chelatase subunit I: 120073040.
- Magnesium protoporphyrin <=> Magnesium protoporphyrin monomethyl ester. S-Adenosyl-L-methionine + Magnesium protoporphyrin <=> S-Adenosyl-L-homocysteine + Magnesium protoporphyrin monomethyl ester (R04237, EC 2.1.1.11). Catalysed by magnesium-protoporphyrin O-methyltransferase: CHLM (120072281).
- Magnesium protoporphyrin monomethyl ester <=> 13(1)-Hydroxy-magnesium-protoporphyrin IX 13-monomethyl ester. Magnesium protoporphyrin monomethyl ester + NADPH + H+ + Oxygen <=> 13(1)-Hydroxy-magnesium-protoporphyrin IX 13-monomethyl ester + NADP+ + H2O (R06265, EC 1.14.13.81). Catalysed by magnesium-protoporphyrin IX monomethyl ester (oxidative) cyclase: 120073932.
- 13(1)-Hydroxy-magnesium-protoporphyrin IX 13-monomethyl ester <=> 13(1)-Oxo-magnesium-protoporphyrin IX 13-monomethyl ester. 13(1)-Hydroxy-magnesium-protoporphyrin IX 13-monomethyl ester + NADPH + H+ + Oxygen <=> 13(1)-Oxo-magnesium-protoporphyrin IX 13-monomethyl ester + NADP+ + 2 H2O (R06266, EC 1.14.13.81). Catalysed by magnesium-protoporphyrin IX monomethyl ester (oxidative) cyclase: 120073932.
- 13(1)-Oxo-magnesium-protoporphyrin IX 13-monomethyl ester <=> Divinylprotochlorophyllide. 13(1)-Oxo-magnesium-protoporphyrin IX 13-monomethyl ester + NADPH + H+ + Oxygen <=> Divinylprotochlorophyllide + NADP+ + 2 H2O (R06267, EC 1.14.13.81). Catalysed by magnesium-protoporphyrin IX monomethyl ester (oxidative) cyclase: 120073932.
- Heme <=> Heme O. Heme + H2O + trans,trans-Farnesyl diphosphate <=> Heme O + Diphosphate (R07411, EC 2.5.1.141). Catalysed by heme o synthase: COX10 (120086571).
- Heme O <=> Heme A. Heme O + H2O + 2 Acceptor <=> Heme A + 2 Reduced acceptor (R07412, EC 1.17.99.9). Catalysed by heme a synthase: COX15 (120074564).
- Heme <=> Biliverdin. Heme + 6 Reduced ferredoxin + 3 Oxygen + 6 H+ <=> Biliverdin + Fe2+ + CO + 6 Oxidized ferredoxin + 3 H2O (R11579, EC 1.14.15.20). Catalysed by heme oxygenase (biliverdin-producing, ferredoxin): 120072210.
- 3-Phospho-D-glycerate <=> 3-Phospho-D-glyceroyl phosphate. ATP + 3-Phospho-D-glycerate <=> ADP + 3-Phospho-D-glyceroyl phosphate (R01512, EC 2.7.2.3). Catalysed by phosphoglycerate kinase: 120078283, 120078297, 120088434, 120091172.
- 3-Phospho-D-glycerate <=> 3-Phosphonooxypyruvate. 3-Phospho-D-glycerate + NAD+ <=> 3-Phosphonooxypyruvate + NADH + H+ (R01513, EC 1.1.1.95). Catalysed by D-3-phosphoglycerate dehydrogenase / 2-oxoglutarate reductase: 120072203, 120084158.
- L-Serine <=> Pyruvate. L-Serine <=> Pyruvate + Ammonia (R00220, EC 4.3.1.19). Catalysed by threonine dehydratase: OMR1 (120073079), 120074025.
- L-Serine <=> O-Phospho-L-serine. O-Phospho-L-serine + H2O <=> L-Serine + Orthophosphate (R00582, EC 3.1.3.3). Catalysed by phosphoserine phosphatase: PSP (120070630).
- O-Phospho-L-serine <=> 3-Phosphonooxypyruvate. O-Phospho-L-serine + 2-Oxoglutarate <=> 3-Phosphonooxypyruvate + L-Glutamate (R04173, EC 2.6.1.52). Catalysed by phosphoserine aminotransferase: 120091825.
- L-Cystathionine <=> L-Homocysteine. L-Cystathionine + H2O <=> L-Homocysteine + Ammonia + Pyruvate (R01286, EC 4.4.1.13). Catalysed by cysteine-S-conjugate beta-lyase: CBL (120075731).
- 2-(2'-Methylthio)ethylmalic acid <=> 3-(2'-Methylthio)ethylmalic acid (R08620, EC 4.2.1.170). Catalysed by 3-isopropylmalate/(R)-2-methylmalate dehydratase large subunit: IIL1.
- 2-Oxo-5-methylthiopentanoic acid <=> Homomethionine. 2-Oxo-5-methylthiopentanoic acid + L-Amino acid <=> Homomethionine + 2-Oxo acid (R08622, EC 2.6.1.-). Catalysed by branched-chain amino acid aminotransferase: 120073149, 120075071.
- L-Homocysteine <=> L-Methionine. 5-Methyltetrahydropteroyltri-L-glutamate + L-Homocysteine <=> Tetrahydropteroyltri-L-glutamate + L-Methionine (R04405, EC 2.1.1.14). Catalysed by 5-methyltetrahydropteroyltriglutamate--homocysteine methyltransferase: 120071349, 120090931, 120091063.
- L-Homocysteine <=> L-Methionine. S-Methyl-L-methionine + L-Homocysteine <=> 2 L-Methionine (R11063, EC 2.1.1.10). Catalysed by homocysteine S-methyltransferase: HMT-1 (120082078), 120086029, 120092549.
- 2-Phospho-D-glycerate <=> Phosphoenolpyruvate. 2-Phospho-D-glycerate <=> Phosphoenolpyruvate + H2O (R00658, EC 4.2.1.11). Catalysed by enolase 1/2/3: ENO1 (120071457), LOS2 (120074246), 120082232.
- 2-Phospho-D-glycerate <=> 3-Phospho-D-glycerate (R01518, EC 5.4.2.11, 5.4.2.12). Catalysed by 2,3-bisphosphoglycerate-dependent phosphoglycerate mutase: 120074137, 120075446; 2,3-bisphosphoglycerate-independent phosphoglycerate mutase: 120073329; 2,3-bisphosphoglycerate-dependent phosphoglycerate mutase: 120088039.
- Ammonia <=> L-Glutamine. L-Glutamine + H2O <=> L-Glutamate + Ammonia (R00256, EC 6.3.5.5). Catalysed by carbamoyl-phosphate synthase large subunit: CARB; carbamoyl-phosphate synthase small subunit: CARA.
- L-Proline <=> (S)-1-Pyrroline-5-carboxylate. L-Proline + NAD+ <=> (S)-1-Pyrroline-5-carboxylate + NADH + H+ (R01248, EC 1.5.1.2). Catalysed by pyrroline-5-carboxylate reductase: P5CR (120072844).
- L-Proline <=> (S)-1-Pyrroline-5-carboxylate. L-Proline + NADP+ <=> (S)-1-Pyrroline-5-carboxylate + NADPH + H+ (R01251, EC 1.5.1.2). Catalysed by pyrroline-5-carboxylate reductase: P5CR.
- L-Proline <=> (S)-1-Pyrroline-5-carboxylate. L-Proline + Quinone <=> (S)-1-Pyrroline-5-carboxylate + Hydroquinone (R01253, EC 1.5.5.2). Catalysed by proline dehydrogenase: 120080454.
- ATP + Glycerol <=> ADP + sn-Glycerol 3-phosphate (R00847, EC 2.7.1.30). Catalysed by glycerol kinase: NHO1 (120086862).
- Links sn-Glycerol 3-phosphate and Glycerol. sn-Glycerol 3-phosphate + H2O <=> Glycerol + Orthophosphate (R00841, EC 3.1.3.21). Catalysed by (DL)-glycerol-3-phosphatase: GS1 (120070780).
- ADP <=> ATP. ATP + H2O <=> ADP + Orthophosphate (R00086, EC 3.6.1.15, 3.6.1.5). Catalysed by apyrase: 120079810; nucleoside-triphosphatase: 120091070; apyrase: 120073155, 120085487.
- Links 1-Acylglycerol and Glycerol. 1-Acylglycerol + H2O <=> Glycerol + Fatty acid (R01351, EC 3.1.1.23). Catalysed by acylglycerol lipase: 120073068, 120083224, 120083495.
- Links D-Glyceraldehyde and D-Glycerate. D-Glyceraldehyde + NAD+ + H2O <=> D-Glycerate + NADH + H+ (R01752, EC 1.2.1.3). Catalysed by aldehyde dehydrogenase (NAD+): ALDH3F1, 120072304, 120080226, 120086827, 120087223, 120087742; aldehyde dehydrogenase family 7 member A1: ALDH7B4.
- Links Triacylglycerol and 1,2-Diacyl-sn-glycerol. Triacylglycerol + H2O <=> 1,2-Diacyl-sn-glycerol + Fatty acid (R02250, EC 3.1.1.3). Catalysed by TAG lipase / steryl ester hydrolase / phospholipase A2 / LPA acyltransferase: SDP1 (120073157).
- 1,2-Diacyl-sn-glycerol <=> Phosphatidate. Phosphatidate + H2O <=> 1,2-Diacyl-sn-glycerol + Orthophosphate (R02239, EC 3.1.3.4). Catalysed by phosphatidate phosphatase LPIN: 120074034, 120075492, 120090193; diacylglycerol diphosphate phosphatase / phosphatidate phosphatase: 120071648, 120076812, 120080929, 120081676.
- Phosphatidylserine <=> Phosphatidylethanolamine. Phosphatidylserine <=> Phosphatidylethanolamine + CO2 (R02055, EC 4.1.1.65). Catalysed by phosphatidylserine decarboxylase: 120067722, 120078723.
- Phosphatidylethanolamine <=> Phosphatidate. Phosphatidylethanolamine + H2O <=> Ethanolamine + Phosphatidate (R02051, EC 3.1.4.4). Catalysed by phospholipase D1/2: PLDP1 (120067147), 120068858, PLDEPSILON (120071208), PLDALPHA2 (120072015), PLDDELTA (120073247), 120075163, 120075758, 120079410, 120086575, 120091110; phospholipase D3/4: 120087354.
- Phosphatidate <=> CDP-diacylglycerol. CTP + Phosphatidate <=> Diphosphate + CDP-diacylglycerol (R01799, EC 2.7.7.41). Catalysed by phosphatidate cytidylyltransferase: CDS4 (120067320), CDS2 (120073718).
- Phosphatidylcholine <=> Phosphatidate. Phosphatidylcholine + H2O <=> Phosphatidate + Choline (R01310, EC 3.1.4.4). Catalysed by phospholipase D1/2: PLDP1, 120068858, PLDEPSILON, PLDALPHA2, PLDDELTA, 120075163, 120075758, 120079410, 120086575, 120091110; phospholipase D3/4: 120087354.
- Phosphatidate <=> 1-Acyl-sn-glycerol 3-phosphate. Phosphatidate + CoA <=> 1-Acyl-sn-glycerol 3-phosphate + Acyl-CoA (R02241, EC 2.3.1.51). Catalysed by 1-acyl-sn-glycerol-3-phosphate acyltransferase: 120073745; lysocardiolipin and lysophospholipid acyltransferase: LPAT4 (120076434), LPAT5 (120077489); lysophospholipid acyltransferase: 120091774; lysophosphatidic acid acyltransferase / lysophosphatidylinositol acyltransferase: 120070662, LPAT2 (120091369); TAG lipase / steryl ester hydrolase / phospholipase A2 / LPA acyltransferase: SDP1.
- Phosphatidylcholine <=> 1,2-Diacyl-sn-glycerol. Phosphatidylcholine + H2O <=> 1,2-Diacyl-sn-glycerol + Choline phosphate (R01312, EC 3.1.4.3). Catalysed by phospholipase C: 120067912, NPC6 (120071368), NPC2 (120071876), NPC1 (120088242).
- 1,2-Diacyl-sn-glycerol <=> Phosphatidate. ATP + 1,2-Diacyl-sn-glycerol <=> ADP + Phosphatidate (R02240, EC 2.7.1.107). Catalysed by diacylglycerol kinase (ATP): 120070595, 120080383, DGK1 (120082617), 120087869, 120091914.
- Links 1,2-Diacyl-sn-glycerol and Triacylglycerol. Phospholipid + 1,2-Diacyl-sn-glycerol <=> Lysophospholipid + Triacylglycerol (R05333, EC 2.3.1.158). Catalysed by phospholipid:diacylglycerol acyltransferase: PDAT (120085798), 120088742.
- Links Triacylglycerol and 1,2-Diacyl-sn-glycerol. Triacylglycerol + CoA <=> 1,2-Diacyl-sn-glycerol + Acyl-CoA (R02251, EC 2.3.1.20). Catalysed by diacylglycerol O-acyltransferase 1: TAG1 (120079835); diacylglycerol O-acyltransferase 2, plant: DGAT2 (120090286); diacylglycerol O-acyltransferase 3, plant: 120087940; diacylglycerol/phytol O-acyltransferase: 120069688, PES1 (120079790).
- Links 1,2-Diacyl-sn-glycerol and Sulfoquinovosyldiacylglycerol. UDP-6-sulfoquinovose + 1,2-Diacyl-sn-glycerol <=> Sulfoquinovosyldiacylglycerol + UDP (R06867). Catalysed by sulfoquinovosyltransferase: SQD2 (120091001).
- Phosphatidylcholine <=> (9Z,12Z,15Z)-Octadecatrienoic acid. Phosphatidylcholine + H2O <=> 1-Acyl-sn-glycero-3-phosphocholine + (9Z,12Z,15Z)-Octadecatrienoic acid (R07859, EC 3.1.1.4). Catalysed by secretory phospholipase A2: 120070849; TAG lipase / steryl ester hydrolase / phospholipase A2 / LPA acyltransferase: SDP1.
- Phosphatidylcholine <=> (9Z,12Z,15Z)-Octadecatrienoic acid. Phosphatidylcholine + H2O <=> 2-Acyl-sn-glycero-3-phosphocholine + (9Z,12Z,15Z)-Octadecatrienoic acid (R07860, EC 3.1.1.32). Catalysed by phospholipase A1: 120067621, DAD1 (120069269); phospholipase A1: LCAT3 (120079631), 120083046.
- Phosphatidylethanolamine <=> 1,2-Diacyl-sn-glycerol. Phosphatidylethanolamine + H2O <=> 1,2-Diacyl-sn-glycerol + Ethanolamine phosphate (R02052, EC 3.1.4.3, 3.1.4.62). Catalysed by phospholipase C: 120067912, NPC6, NPC2, NPC1; ceramide phosphoethanolamine synthase / phosphatidylethanolamine phospholipase C: 120074694, 120090970.
- Phosphatidyl-N-methylethanolamine <=> Phosphatidyl-N-dimethylethanolamine. S-Adenosyl-L-methionine + Phosphatidyl-N-methylethanolamine <=> S-Adenosyl-L-homocysteine + Phosphatidyl-N-dimethylethanolamine (R03424, EC 2.1.1.71). Catalysed by phosphatidyl-N-methylethanolamine N-methyltransferase: 120090045.
- Phosphatidyl-N-dimethylethanolamine <=> Phosphatidylcholine. S-Adenosyl-L-methionine + Phosphatidyl-N-dimethylethanolamine <=> S-Adenosyl-L-homocysteine + Phosphatidylcholine (R01320, EC 2.1.1.71). Catalysed by phosphatidyl-N-methylethanolamine N-methyltransferase: 120090045.
- Phosphatidylethanolamine <=> 1,2-Diacyl-sn-glycerol. CDP-ethanolamine + 1,2-Diacyl-sn-glycerol <=> CMP + Phosphatidylethanolamine (R02057, EC 2.7.8.1). Catalysed by ethanolaminephosphotransferase: 120067773, 120077970, 120081637.
- Phosphatidylserine <=> Phosphatidylethanolamine. Phosphatidylethanolamine + L-Serine <=> Phosphatidylserine + Ethanolamine (R07376, EC 2.7.8.29). Catalysed by phosphatidylserine synthase 2: 120081483, 120092998.
- ADP <=> ATP. ATP + NDP <=> ADP + Nucleoside triphosphate (R00331, EC 2.7.4.6). Catalysed by nucleoside-diphosphate kinase: NDPK2 (120069294), 120084490, NDPK1 (120085629).
- L-Ornithine <=> L-Glutamate 5-semialdehyde. L-Ornithine + 2-Oxoglutarate <=> L-Glutamate 5-semialdehyde + L-Glutamate (R00667, EC 2.6.1.13). Catalysed by ornithine--oxo-acid transaminase: DELTA-OAT (120083301).
- L-Glutamate 5-semialdehyde <=> L-Glutamyl 5-phosphate. L-Glutamate 5-semialdehyde + Orthophosphate + NADP+ <=> L-Glutamyl 5-phosphate + NADPH + H+ (R03313, EC 1.2.1.41). Catalysed by delta-1-pyrroline-5-carboxylate synthetase: P5CS1, 120091604.
- N-Acetyl-L-glutamate 5-semialdehyde <=> N-Acetyl-L-glutamate 5-phosphate. N-Acetyl-L-glutamate 5-semialdehyde + Orthophosphate + NADP+ <=> N-Acetyl-L-glutamate 5-phosphate + NADPH + H+ (R03443, EC 1.2.1.38). Catalysed by N-acetyl-gamma-glutamyl-phosphate reductase: 120088378.
- L-Ornithine <=> Putrescine. L-Ornithine <=> Putrescine + CO2 (R00670, EC 4.1.1.17). Catalysed by ornithine decarboxylase: 120075473, 120076195.
- N-Methylputrescine <=> 1-Methylpyrrolinium. N-Methylputrescine + Oxygen + H+ <=> 1-Methylpyrrolinium + Hydrogen peroxide + Ammonia (R04027, EC 1.4.3.21). Catalysed by primary-amine oxidase: 120067030, 120067072, 120067074, 120068938, 120071150, 120092971.
- S-Adenosylmethioninamine + Putrescine <=> Spermidine. S-Adenosylmethioninamine + Putrescine <=> 5'-Methylthioadenosine + Spermidine (R01920, EC 2.5.1.16). Catalysed by spermidine synthase: 120070890, 120071629, 120081952, 120082529, SPDS3 (120092451).
- sn-Glycerol 3-phosphate <=> Glycerone phosphate. sn-Glycerol 3-phosphate + NAD+ <=> Glycerone phosphate + NADH + H+ (R00842, EC 1.1.1.8). Catalysed by glycerol-3-phosphate dehydrogenase (NAD+): 120068496, GPDHC1 (120074568), GPDHP (120079750), GLY1 (120081989).
- sn-Glycerol 3-phosphate <=> Glycerone phosphate. sn-Glycerol 3-phosphate + FAD <=> Glycerone phosphate + FADH2 (R00848, EC 1.1.5.3). Catalysed by glycerol-3-phosphate dehydrogenase: SDP6 (120076496).
- sn-Glycerol 3-phosphate <=> 1-Acyl-sn-glycerol 3-phosphate. sn-Glycerol 3-phosphate + Acyl-CoA <=> 1-Acyl-sn-glycerol 3-phosphate + CoA (R00851, EC 2.3.1.15). Catalysed by glycerol-3-phosphate O-acyltransferase 3/4: GPAT9 (120078500); glycerol-3-phosphate acyltransferase: GPAT1 (120077538), 120080261, GPAT3 (120086762), GPAT6 (120090496), 120092983.
- sn-Glycerol 3-phosphate <=> 2-Acyl-sn-glycerol 3-phosphate. sn-Glycerol 3-phosphate + Acyl-CoA <=> 2-Acyl-sn-glycerol 3-phosphate + CoA (R06872, EC 2.3.1.198). Catalysed by glycerol-3-phosphate acyltransferase: GPAT1, 120080261, GPAT3, GPAT6, 120092983.
- D-Ribulose 5-phosphate <=> D-Xylulose 5-phosphate (R01529, EC 5.1.3.1). Catalysed by ribulose-phosphate 3-epimerase: 120075441, RPE (120083898).
- 4-Hydroxy-3-polyprenylbenzoate <=> 3,4-Dihydroxy-5-polyprenylbenzoate. 4-Hydroxy-3-polyprenylbenzoate + 2 Reduced [2Fe-2S] ferredoxin + Oxygen + 2 H+ <=> 3,4-Dihydroxy-5-polyprenylbenzoate + 2 Oxidized [2Fe-2S] ferredoxin + H2O (R08770, EC 1.14.15.45). Catalysed by 4-hydroxy-3-polyprenylbenzoate 5-hydroxylase / 2-methoxy-6-polyprenylphenol 4-hydroxylase: 120083310.
- 3,4-Dihydroxy-5-polyprenylbenzoate <=> 3-Methoxy-4-hydroxy-5-polyprenylbenzoate. 3,4-Dihydroxy-5-polyprenylbenzoate + S-Adenosyl-L-methionine <=> 3-Methoxy-4-hydroxy-5-polyprenylbenzoate + S-Adenosyl-L-homocysteine (R08771, EC 2.1.1.114). Catalysed by polyprenyldihydroxybenzoate methyltransferase / 3-demethylubiquinol 3-O-methyltransferase: COQ3 (120088766).
- 3-Methoxy-4-hydroxy-5-polyprenylbenzoate <=> 2-Polyprenyl-6-methoxyphenol. 3-Methoxy-4-hydroxy-5-polyprenylbenzoate <=> 2-Polyprenyl-6-methoxyphenol + CO2 (R08772, EC 4.1.1.130). Catalysed by 4-hydroxy-3-methoxy-5-polyprenylbenzoate decarboxylase: 120076822.
- 2-Polyprenyl-6-methoxyphenol <=> 2-Polyprenyl-6-methoxy-1,4-benzoquinone. 2-Polyprenyl-6-methoxyphenol + Oxygen <=> 2-Polyprenyl-6-methoxy-1,4-benzoquinone + H2O (R08773, EC 1.14.13.-). Catalysed by 4-hydroxy-3-polyprenylbenzoate 5-hydroxylase / 2-methoxy-6-polyprenylphenol 4-hydroxylase: 120083310.
- 2-Polyprenyl-6-methoxy-1,4-benzoquinone <=> 2-Polyprenyl-3-methyl-6-methoxy-1,4-benzoquinone. 2-Polyprenyl-6-methoxy-1,4-benzoquinone + S-Adenosyl-L-methionine <=> 2-Polyprenyl-3-methyl-6-methoxy-1,4-benzoquinone + S-Adenosyl-L-homocysteine (R08774). Catalysed by 2-methoxy-6-polyprenyl-1,4-benzoquinol methylase: 120083175.
- 2-Polyprenyl-3-methyl-5-hydroxy-6-methoxy-1,4-benzoquinone <=> Ubiquinone. 2-Polyprenyl-3-methyl-5-hydroxy-6-methoxy-1,4-benzoquinone + S-Adenosyl-L-methionine <=> Ubiquinone + S-Adenosyl-L-homocysteine (R08781, EC 2.1.1.64). Catalysed by polyprenyldihydroxybenzoate methyltransferase / 3-demethylubiquinol 3-O-methyltransferase: COQ3.
- D-Fructose 6-phosphate <=> D-Fructose 1,6-bisphosphate. ATP + D-Fructose 6-phosphate <=> ADP + D-Fructose 1,6-bisphosphate (R00756, EC 2.7.1.11). Catalysed by 6-phosphofructokinase 1: 120072233, PFK2 (120073033), PFK5 (120089800), 120091673.
- D-Fructose 1,6-bisphosphate <=> Glycerone phosphate + D-Glyceraldehyde 3-phosphate (R01068, EC 4.1.2.13). Catalysed by fructose-bisphosphate aldolase, class I: 120068269, 120074074, 120085107, 120088277, 120091324.
- D-Glyceraldehyde 3-phosphate <=> Glycerone phosphate (R01015, EC 5.3.1.1). Catalysed by triosephosphate isomerase (TIM): 120072652, 120087832, TIM (120089284).
- D-Glyceraldehyde 3-phosphate <=> 3-Phospho-D-glyceroyl phosphate. D-Glyceraldehyde 3-phosphate + Orthophosphate + NAD+ <=> 3-Phospho-D-glyceroyl phosphate + NADH + H+ (R01061, EC 1.2.1.12). Catalysed by glyceraldehyde 3-phosphate dehydrogenase (phosphorylating): 120075087, GAPCP-2 (120077175), 120082653, 120082654, 120087754.
- D-Glyceraldehyde 3-phosphate + D-Fructose 6-phosphate <=> D-Erythrose 4-phosphate + D-Xylulose 5-phosphate. D-Fructose 6-phosphate + D-Glyceraldehyde 3-phosphate <=> D-Erythrose 4-phosphate + D-Xylulose 5-phosphate (R01067, EC 2.2.1.1). Catalysed by transketolase: 120067275, 120080888.
- D-Glyceraldehyde 3-phosphate + Sedoheptulose 7-phosphate <=> D-Xylulose 5-phosphate + D-Ribose 5-phosphate. Sedoheptulose 7-phosphate + D-Glyceraldehyde 3-phosphate <=> D-Ribose 5-phosphate + D-Xylulose 5-phosphate (R01641, EC 2.2.1.1). Catalysed by transketolase: 120067275, 120080888.
- D-Ribose 5-phosphate <=> 5-Phospho-alpha-D-ribose 1-diphosphate. ATP + D-Ribose 5-phosphate <=> AMP + 5-Phospho-alpha-D-ribose 1-diphosphate (R01049, EC 2.7.6.1). Catalysed by ribose-phosphate pyrophosphokinase: 120070040, 120092166.
- D-Ribose 5-phosphate <=> D-Ribulose 5-phosphate (R01056, EC 5.3.1.6). Catalysed by ribose 5-phosphate isomerase A: 120068349, EMB3119 (120080528), 120082185, 120083612.
- D-Glyceraldehyde 3-phosphate + Sedoheptulose 7-phosphate <=> D-Erythrose 4-phosphate + D-Fructose 6-phosphate. Sedoheptulose 7-phosphate + D-Glyceraldehyde 3-phosphate <=> D-Erythrose 4-phosphate + D-Fructose 6-phosphate (R08575, EC 2.2.1.2). Catalysed by transaldolase: TRA2 (120069334), 120071804, 120092769.
- D-Fructose 6-phosphate <=> D-Fructose 1,6-bisphosphate. D-Fructose 1,6-bisphosphate + H2O <=> D-Fructose 6-phosphate + Orthophosphate (R00762, EC 3.1.3.11). Catalysed by fructose-1,6-bisphosphatase I: 120074274, 120074415, FBP (120074990), 120077892.
- D-Fructose 6-phosphate <=> D-Fructose 1,6-bisphosphate. Diphosphate + D-Fructose 6-phosphate <=> Orthophosphate + D-Fructose 1,6-bisphosphate (R00764, EC 2.7.1.90). Catalysed by diphosphate-dependent phosphofructokinase: MEE51 (120074445), 120082655, 120086441.
- 2-Oxoadipate <=> Glutaryl-CoA. 2-Oxoadipate + CoA + NAD+ <=> Glutaryl-CoA + CO2 + NADH + H+ (R01933, EC 1.2.1.-). Catalysed by dihydrolipoyl dehydrogenase: 120068211, 120068470, 120082158; 2-oxoglutarate dehydrogenase E2 component (dihydrolipoamide succinyltransferase): 120085665.
- L-2-Aminoadipate 6-semialdehyde <=> N6-(L-1,3-Dicarboxypropyl)-L-lysine. N6-(L-1,3-Dicarboxypropyl)-L-lysine + NAD+ + H2O <=> L-Glutamate + L-2-Aminoadipate 6-semialdehyde + NADH + H+ (R02313, EC 1.5.1.9). Catalysed by alpha-aminoadipic semialdehyde synthase: 120071235.
- N6-(L-1,3-Dicarboxypropyl)-L-lysine <=> L-Lysine. N6-(L-1,3-Dicarboxypropyl)-L-lysine + NADP+ + H2O <=> L-Lysine + 2-Oxoglutarate + NADPH + H+ (R00716, EC 1.5.1.8). Catalysed by alpha-aminoadipic semialdehyde synthase: 120071235.
- L-2-Aminoadipate <=> L-2-Aminoadipate 6-semialdehyde. L-2-Aminoadipate 6-semialdehyde + NAD+ + H2O <=> L-2-Aminoadipate + NADH + H+ (R03102, EC 1.2.1.31). Catalysed by aldehyde dehydrogenase family 7 member A1: ALDH7B4.
- L-2-Aminoadipate <=> L-2-Aminoadipate 6-semialdehyde. L-2-Aminoadipate 6-semialdehyde + NADP+ + H2O <=> L-2-Aminoadipate + NADPH + H+ (R03103, EC 1.2.1.31). Catalysed by aldehyde dehydrogenase family 7 member A1: ALDH7B4.
- Indole <=> L-Tryptophan. L-Serine + Indole <=> L-Tryptophan + H2O (R00674, EC 4.2.1.20). Catalysed by tryptophan synthase alpha chain: 120078112, 120092200; tryptophan synthase beta chain: 120082612, 120084117, 120086861; tryptophan synthase beta chain: TSBTYPE2.
- S-Adenosyl-L-methionine <=> S-Adenosylmethioninamine. S-Adenosyl-L-methionine + H+ <=> S-Adenosylmethioninamine + CO2 (R00178, EC 4.1.1.50). Catalysed by S-adenosylmethionine decarboxylase: 120067996, 120074092, 120079839, 120089343.
- Gibberellin A9 <=> Gibberellin A51. Gibberellin A9 + 2-Oxoglutarate + Oxygen <=> Gibberellin A51 + Succinate + CO2 (R06337, EC 1.14.11.13). Catalysed by gibberellin 2beta-dioxygenase: 120071497, 120074218, 120081388, 120082709, GA2OX8 (120082838), GA2OX6 (120084588), 120091783, 120091912.
- Gibberellin A51 <=> Gibberellin A51-catabolite (R06343, EC 1.14.11.13). Catalysed by gibberellin 2beta-dioxygenase: 120071497, 120074218, 120081388, 120082709, GA2OX8, GA2OX6, 120091783, 120091912.
- L-Arginine <=> Urea + L-Ornithine. L-Arginine + H2O <=> L-Ornithine + Urea (R00551, EC 3.5.3.1). Catalysed by arginase: 120068041, 120092682.
- L-Arginine <=> Agmatine. L-Arginine <=> Agmatine + CO2 (R00566, EC 4.1.1.19). Catalysed by arginine decarboxylase: ADC2 (120087618).
- Agmatine <=> N-Carbamoylputrescine. Agmatine + H2O <=> N-Carbamoylputrescine + Ammonia (R01416, EC 3.5.3.12). Catalysed by agmatine deiminase: EMB1873 (120070614).
- Isocitrate <=> 2-Oxoglutarate. Isocitrate + NAD+ <=> 2-Oxoglutarate + CO2 + NADH + H+ (R00709, EC 1.1.1.41). Catalysed by isocitrate dehydrogenase (NAD+): 120073457, 120073744, IDH-V (120074358), 120089272.
- Isocitrate <=> Oxalosuccinate. Isocitrate + NADP+ <=> Oxalosuccinate + NADPH + H+ (R01899, EC 1.1.1.42). Catalysed by isocitrate dehydrogenase: 120067122, 120080113.
- Oxalosuccinate <=> 2-Oxoglutarate. Oxalosuccinate <=> 2-Oxoglutarate + CO2 (R00268, EC 1.1.1.42). Catalysed by isocitrate dehydrogenase: 120067122, 120080113.
- (S)-Malate <=> Fumarate. (S)-Malate <=> Fumarate + H2O (R01082, EC 4.2.1.2). Catalysed by fumarate hydratase, class II: FUM1 (120089679).
- D-Glucose 1-phosphate <=> ADP-glucose. ADP-glucose + H2O <=> AMP + D-Glucose 1-phosphate (R00951, EC 3.6.1.21). Catalysed by ADP-sugar diphosphatase: NUDX14 (120068404).
- D-Glucose 1-phosphate <=> alpha-D-Glucose 6-phosphate (R00959, EC 5.4.2.2). Catalysed by phosphoglucomutase: 120092522, PGM (120092992).
- alpha-D-Glucose 6-phosphate <=> beta-D-Glucose 6-phosphate (R02739, EC 5.1.3.15, 5.3.1.9). Catalysed by glucose-6-phosphate 1-epimerase: 120070749, 120071981, 120080219, 120089599, 120090006; glucose-6-phosphate isomerase: 120075552, PGI1 (120075958).
- beta-D-Glucose 6-phosphate <=> D-Glucono-1,5-lactone 6-phosphate. beta-D-Glucose 6-phosphate + NADP+ <=> D-Glucono-1,5-lactone 6-phosphate + NADPH + H+ (R02736, EC 1.1.1.363, 1.1.1.49). Catalysed by glucose-6-phosphate 1-dehydrogenase: 120073811, 120074438, G6PD4 (120080451).
- D-Glucono-1,5-lactone 6-phosphate <=> 6-Phospho-D-gluconate. D-Glucono-1,5-lactone 6-phosphate + H2O <=> 6-Phospho-D-gluconate (R02035, EC 3.1.1.31). Catalysed by 6-phosphogluconolactonase: 120068051, 120068052, PGL1 (120081991).
- 6-Phospho-D-gluconate <=> D-Ribulose 5-phosphate. 6-Phospho-D-gluconate + NADP+ <=> D-Ribulose 5-phosphate + CO2 + NADPH + H+ (R01528, EC 1.1.1.44). Catalysed by 6-phosphogluconate dehydrogenase: 120079847, 120085034.
- 6-Phospho-D-gluconate <=> D-Ribulose 5-phosphate. 6-Phospho-D-gluconate + NAD+ <=> D-Ribulose 5-phosphate + CO2 + NADH + H+ (R10221, EC 1.1.1.343). Catalysed by 6-phosphogluconate dehydrogenase: 120079847, 120085034.
- beta-D-Glucose 6-phosphate <=> D-Glucono-1,5-lactone 6-phosphate. beta-D-Glucose 6-phosphate + NAD+ <=> D-Glucono-1,5-lactone 6-phosphate + NADH + H+ (R10907, EC 1.1.1.363). Catalysed by glucose-6-phosphate 1-dehydrogenase: 120073811, 120074438, G6PD4.
- alpha-D-Glucose 6-phosphate <=> beta-D-Fructose 6-phosphate (R02740, EC 5.3.1.9). Catalysed by glucose-6-phosphate isomerase: 120075552, PGI1.
- alpha-D-Glucose 6-phosphate <=> D-Fructose 6-phosphate (R13199, EC 5.3.1.9). Catalysed by glucose-6-phosphate isomerase: 120075552, PGI1.
- D-Glucose 1-phosphate <=> D-Glucose 6-phosphate (R08639, EC 5.4.2.2). Catalysed by phosphoglucomutase: 120092522, PGM.
- D-Glucose 6-phosphate <=> D-Glucose. ATP + D-Glucose <=> ADP + D-Glucose 6-phosphate (R00299, EC 2.7.1.1). Catalysed by hexokinase: HXK2 (120070633), 120071871, HKL3 (120072856), 120079453, HXK3 (120085260), HKL1 (120087572).
- D-Gluconic acid <=> 6-Phospho-D-gluconate. ATP + D-Gluconic acid <=> ADP + 6-Phospho-D-gluconate (R01737, EC 2.7.1.12). Catalysed by gluconokinase: 120067110.
- D-Glucose 6-phosphate <=> D-Fructose 6-phosphate (R00771, EC 5.3.1.9). Catalysed by glucose-6-phosphate isomerase: 120075552, PGI1.
- D-Glucose 6-phosphate <=> 1D-myo-Inositol 3-phosphate (R07324, EC 5.5.1.4). Catalysed by myo-inositol-1-phosphate synthase: 120074561, 120090718.
- 1D-myo-Inositol 3-phosphate <=> myo-Inositol. 1D-myo-Inositol 3-phosphate + H2O <=> myo-Inositol + Orthophosphate (R01187, EC 3.1.3.25). Catalysed by myo-inositol-1(or 4)-monophosphatase: IMPL1 (120083018); inositol-phosphate phosphatase / L-galactose 1-phosphate phosphatase: 120073866, 120084238; inositol-phosphate phosphatase / L-galactose 1-phosphate phosphatase / histidinol-phosphatase: IMPL2.
- 1D-myo-Inositol 3-phosphate <=> myo-Inositol. ATP + myo-Inositol <=> ADP + 1D-myo-Inositol 3-phosphate (R07279, EC 2.7.1.64). Catalysed by 1D-myo-inositol 3-kinase: MIK (120082999).
- Starch <=> D-Glucose 1-phosphate. Starch + Orthophosphate <=> Amylose + D-Glucose 1-phosphate (R02111, EC 2.4.1.1). Catalysed by glycogen phosphorylase: 120081789, 120083159, 120083456, PHS2 (120088276); 4-alpha-glucanotransferase: DPE2 (120073342), DPE1 (120088576).
- Starch <=> Maltose + Dextrin. Starch <=> Dextrin + Maltose (R02112, EC 3.2.1.1, 3.2.1.2). Catalysed by alpha-amylase: AMY3 (120081291), 120082441, 120084420, AMY2 (120084914); beta-amylase: 120067854, 120068433, BAM5 (120077534), 120077952, 120084783, BMY2 (120085954), CT-BMY (120090307).
- Maltodextrin <=> Maltose. Maltodextrin + H2O <=> Maltose (R11262, EC 3.2.1.1, 3.2.1.2). Catalysed by alpha-amylase: AMY3, 120082441, 120084420, AMY2; beta-amylase: 120067854, 120068433, BAM5, 120077952, 120084783, BMY2, CT-BMY.
- alpha,alpha-Trehalose <=> D-Glucose. alpha,alpha-Trehalose + H2O <=> 2 D-Glucose (R00010, EC 3.2.1.28). Catalysed by alpha,alpha-trehalase: 120066993, 120092886.
- Naringenin <=> Eriodictyol. Naringenin + [Reduced NADPH---hemoprotein reductase] + Oxygen <=> Eriodictyol + [Oxidized NADPH---hemoprotein reductase] + H2O (R02442, EC 1.14.14.82). Catalysed by flavonoid 3'-monooxygenase: TT7 (120070880).
- Eriodictyol <=> Taxifolin. Eriodictyol + 2-Oxoglutarate + Oxygen <=> Taxifolin + Succinate + CO2 (R03640, EC 1.14.11.9). Catalysed by naringenin 3-dioxygenase: 120068304, F3H.
- Taxifolin <=> Quercetin. Taxifolin + 2-Oxoglutarate + Oxygen <=> Quercetin + Succinate + CO2 + H2O (R02160, EC 1.14.20.6). Catalysed by flavonol synthase: FLS1 (120075949).
- Isoquercitrin <=> Quercetin 3-O-beta-D-glucosyl-(1->2)-beta-D-glucoside. Isoquercitrin + UDP-glucose <=> Quercetin 3-O-beta-D-glucosyl-(1->2)-beta-D-glucoside + UDP (R06812, EC 2.4.1.239). Catalysed by flavonol-3-O-glucoside/galactoside glucosyltransferase: 120077375, 120078456.
- Dihydromyricetin <=> Myricetin. Dihydromyricetin + 2-Oxoglutarate + Oxygen <=> Myricetin + Succinate + CO2 + H2O (R06539, EC 1.14.20.6). Catalysed by flavonol synthase: FLS1.
- Pentahydroxyflavanone <=> Dihydromyricetin. Pentahydroxyflavanone + 2-Oxoglutarate + Oxygen <=> Dihydromyricetin + Succinate + CO2 (R05039, EC 1.14.11.9). Catalysed by naringenin 3-dioxygenase: 120068304, F3H.
- Apigenin <=> Luteolin. Apigenin + [Reduced NADPH---hemoprotein reductase] + Oxygen <=> Luteolin + [Oxidized NADPH---hemoprotein reductase] + H2O (R06537, EC 1.14.14.82). Catalysed by flavonoid 3'-monooxygenase: TT7.

Name of this pathway: Biosynthesis of secondary metabolites - Benincasa hispida (wax gourd)
KEGG pathway bhj01110
